Model Exported from COBRA Toolbox (hongzhonglu/yeast_GEM_multi_omics_analysis): Transport [c, p]
Organism: Saccharomyces cerevisiae S288C
28 reactions and 1 gene.

- ADP (s_0399) + ATP (s_0434) + H+ (s_0801) → ADP (s_0394) + ATP (s_0439) + H+ (s_0794) in the cytoplasm. ADP/ATP transporter, encoded by ANT1 [YPR128C].
- AMP (s_0426) + ATP (s_0434) + H+ (s_0801) → AMP (s_0423) + ATP (s_0439) + H+ (s_0794) in the cytoplasm. AMP/ATP transporter, encoded by ANT1 [YPR128C].
- 4-hydroxy-2-oxoglutarate (s_0282) ⇌ 4-hydroxy-2-oxoglutarate (s_0284) in the cytoplasm. 4-hydroxy-2-oxoglutarate transport, no gene assigned.
- O-acetylcarnitine (s_1237) → O-acetylcarnitine (s_1235) in the cytoplasm. acetylcarnitine transport, no gene assigned.
- 2-oxoglutarate (s_0180) ⇌ 2-oxoglutarate (s_0184) in the cytoplasm. AKG transporter, peroxisome, no gene assigned.
- L-aspartate (s_0973) + L-glutamate (s_0995) ⇌ L-aspartate (s_0976) + L-glutamate (s_0991) in the cytoplasm. aspartate-glutamate transporter, no gene assigned.
- (R)-carnitine (s_0021) → (R)-carnitine (s_0024) in the cytoplasm. carnitine transport, no gene assigned.
- (R)-carnitine (s_0021) + O-acetylcarnitine (s_1237) → (R)-carnitine (s_0024) + O-acetylcarnitine (s_1235) in the cytoplasm. carnitine-acetylcarnitine carrier, no gene assigned.
- CO2 (s_0456) ⇌ CO2 (s_0462) in the cytoplasm. CO2 transport, no gene assigned.
- CoA (s_0534) ⇌ CoA (s_0529) in the cytoplasm. coenzyme A transport, no gene assigned.
- diphosphate (s_0633) ⇌ diphosphate (s_0638) in the cytoplasm. diphosphate transport, no gene assigned.
- octanoate (s_1248) ⇌ octanoate (s_1253) in the cytoplasm. fatty acid transport, no gene assigned.
- glyoxylate (s_0779) ⇌ glyoxylate (s_0781) in the cytoplasm. glyoxylate transport, no gene assigned.
- H+ (s_0794) ⇌ H+ (s_0801) in the cytoplasm. H+ diffusion, no gene assigned.
- erythro-4-hydroxy-L-glutamic acid (s_0677) ⇌ erythro-4-hydroxy-L-glutamic acid (s_0679) in the cytoplasm. L-erythro-4-hydroxyglutamate transport, no gene assigned.
- NMN (s_1224) ⇌ NMN (s_1228) in the cytoplasm. NMN transport, no gene assigned.
- oxygen (s_1275) ⇌ oxygen (s_1279) in the cytoplasm. O2 transport, no gene assigned.
- TRX1 disulphide (s_1620) ⇌ TRX1 disulphide (s_1623) in the cytoplasm. oxidized thioredoxin transport, no gene assigned.
- TRX1 (s_1616) ⇌ TRX1 (s_1619) in the cytoplasm. reduced thioredoxin transport, no gene assigned.
- L-tyrosine (s_1051) ⇌ L-tyrosine (s_1054) in the cytoplasm. tyrosine transport, no gene assigned.
- H2O (s_0803) ⇌ H2O (s_0809) in the cytoplasm. water diffusion, no gene assigned.
- butyrate (s_2828) ⇌ butyrate (s_2882) in the cytoplasm. butyrate (n-C4:0) transport, cytoplasm-peroxisome, no gene assigned.
- hexanoate (s_2829) ⇌ hexanoate (s_2883) in the cytoplasm. hexanoate (n-C6:0) transport, cytoplasm-peroxisome, no gene assigned.
- 3-(4-hydroxyphenyl)pyruvate (s_0204) + H+ (s_0794) ⇌ 3-(4-hydroxyphenyl)pyruvate (s_0206) + H+ (s_0801) in the cytoplasm. 3-(4-hydroxyphenyl)pyruvate transport, no gene assigned.
- propionate (s_4251) ⇌ propionate (s_4250) in the cytoplasm. propionate transport, cytosol, no gene assigned. added for FA ester pathways (PR #190)
- citrate (s_0522) + isocitrate (s_0942) ⇌ citrate (s_0525) + isocitrate (s_0940) in the cytoplasm. citrate/isocitrate antiport, no gene assigned.
- (S)-malate (s_0066) + citrate (s_0525) ⇌ (S)-malate (s_0069) + citrate (s_0522) in the cytoplasm. citrate/malate antiport, no gene assigned.
- (S)-malate (s_0069) + oxaloacetate (s_1271) ⇌ (S)-malate (s_0066) + oxaloacetate (s_1274) in the cytoplasm. malate/oxaloacetate shuttle, no gene assigned.